One subsystem of Genome-scale model of Yarrowia lipolytica W29 (yhong075-sketch/iyali26_gem), a genome-scale metabolic model of Yarrowia lipolytica: 9 reactions and 8 genes.

1. 2-nonaprenyl-6-methoxy-1,4-benzoquinone methyltransferase, EC 2.1.1.201
   2-nonaprenyl-6-methoxy-1,4-benzoquinone + S-adenosyl-L-methionine -> 2-nonaprenyl-3-methyl-6-methoxy-1,4-benzoquinone + S-adenosyl-L-homocysteine  (mitochondria)
   Genes: YALI1_C25352g

2. 2-nonaprenyl-3-methyl-6-methoxy-1,4-benzoquinone hydroxylase, EC 1.14.13.253
   NADH + 2-nonaprenyl-3-methyl-6-methoxy-1,4-benzoquinone + oxygen -> H2O + NAD + 3-demethylubiquinone-9  (mitochondria)
   Genes: YALI1_E18269g and YALI1_F34675g

3. 3-demethylubiquinone-9 3-O-methyltransferase, EC 2.1.1.64
   S-adenosyl-L-methionine + 3-demethylubiquinone-9 -> ubiquinone-9 + S-adenosyl-L-homocysteine  (mitochondria)
   Genes: YALI1_B20835g

4. 2-methoxy-6-(all-trans-nonaprenyl)phenol monooxygenase
   2-methoxy-6-(all-trans-nonaprenyl)phenol + oxygen -> H2O + 2-nonaprenyl-6-methoxy-1,4-benzoquinone  (mitochondria)

5. nonaprenyl 4-hydroxybenzoate hydroxylase
   nonaprenyl 4-hydroxybenzoate + 0.5 oxygen -> H+_p+1 + 3-nonaprenyl-4,5-dihydroxybenzoate  (mitochondria)
   Genes: YALI1_A08781g and YALI1_B20527g

6. 3-nonaprenyl-4-hydroxy-5-methoxybenzoate decarboxylase
   H+_p+1 + 3-nonaprenyl-4-hydroxy-5-methoxybenzoate -> CO2 + 2-methoxy-6-(all-trans-nonaprenyl)phenol  (mitochondria)
   Genes: COBRAProtein29

7. 4-hydroxybenzoate formation, EC 3.1.2.23
   H2O + 4-hydroxybenzoyl-CoA + 4 H+_p+1 -> CoA + 4-hydroxybenzoate  (mitochondria)

8. 4-hydroxybenzoate nonaprenyltransferase, EC 2.5.1.39
   4-hydroxybenzoate + nonaprenyl diphosphate -> diphosphate + nonaprenyl 4-hydroxybenzoate  (mitochondria)
   Genes: YALI1_F08349g

9. SAM:3-nonaprenyl-4,5-dihydroxybenzoate O-methyltransferase, EC 2.1.1.114
   S-adenosyl-L-methionine + 3-nonaprenyl-4,5-dihydroxybenzoate -> S-adenosyl-L-homocysteine + 3-nonaprenyl-4-hydroxy-5-methoxybenzoate  (mitochondria)
   Genes: YALI1_B20835g

Subsystem: Ubiquinone and other terpenoid-quinone biosynthesis